SRR9219910.asm1 (Gibbons-Lab/2021_microbiome_course_data): Transport (part 2 of 2)
Organism: an organism or community that the file does not name
222 reactions and 251 genes.
The model file names no subsystems; reactions are grouped by the subsystem or pathway that their identifiers have in BiGG, VMH, KEGG or MetaCyc, so a group may be only a fragment of its pathway.

- H+ [extracellular space] + Lipoate [extracellular space] => H+ [cytosol] + Lipoate [cytosol]. Lipoate transport via proton symport, encoded by k141_212_43.
- ATP [cytosol] + H2O [cytosol] + Laminaribiose [extracellular space] => ADP [cytosol] + H+ [cytosol] + Laminaribiose [cytosol] + Phosphate [cytosol]. Laminoribiose transport via ABC-transporter, encoded by (k141_13_17 and k141_206_58) or (k141_195_22 and k141_195_23 and k141_195_24).
- ATP [cytosol] + H2O [cytosol] + Lysine-glutamine-glycine tripeptide [extracellular space] => ADP [cytosol] + H+ [cytosol] + Lysine-glutamine-glycine tripeptide [cytosol] + Phosphate [cytosol]. Tripeptide transport, encoded by k141_43_32.
- H+ [extracellular space] + L-Lysine [cytosol] => H+ [cytosol] + L-Lysine [extracellular space]. L lysine transport out via proton antiport reversible, encoded by k141_147_10 or k141_148_61.
- ATP [cytosol] + H2O [cytosol] + Maltoheptaose [extracellular space] => ADP [cytosol] + H+ [cytosol] + Maltoheptaose [cytosol] + Phosphate [cytosol]. MALTHPabc, encoded by k141_206_33 and k141_206_39.
- ATP [cytosol] + H2O [cytosol] + Maltohexaose [extracellular space] => ADP [cytosol] + H+ [cytosol] + Maltohexaose [cytosol] + Phosphate [cytosol]. Maltohexaose transport via ABC system, encoded by k141_195_22 and k141_195_23 and k141_206_33.
- ATP [cytosol] + H2O [cytosol] + Maltotriose [extracellular space] => ADP [cytosol] + H+ [cytosol] + Maltotriose [cytosol] + Phosphate [cytosol]. Maltotriose transport via ABC system (EC 3.6.3), encoded by (k141_195_22 and k141_195_24) or (k141_195_22 and k141_195_23 and k141_195_24) or (k141_195_22 and k141_195_23 and k141_206_33).
- ATP [cytosol] + H2O [cytosol] + Maltose [extracellular space] => ADP [cytosol] + H+ [cytosol] + Maltose [cytosol] + Phosphate [cytosol]. Maltose transport via ABC system (EC 3.6.3.19), encoded by k141_195_22 or k141_206_33 or k141_206_39 or (k141_195_22 and k141_195_23) or (k141_195_22 and k141_195_24) or (k141_195_23 and k141_23_22) or (k141_206_33 and k141_206_39) or (k141_195_22 and k141_195_23 and k141_195_24) or (k141_195_22 and k141_23_21 and k141_23_23).
- Maltose [extracellular space] + Phosphoenolpyruvate [cytosol] => Maltose 6'-phosphate [cytosol] + Pyruvate [cytosol]. Maltose transport via PEP:Pyr PTS, encoded by (k141_218_89 and k141_44_2) or (k141_43_46 and k141_44_1) or (k141_188_108 and k141_43_46 and k141_44_2).
- H+ [extracellular space] + L-Malate [extracellular space] => H+ [cytosol] + L-Malate [cytosol]. L malate reversible transport via proton symport, encoded by k141_160_32 or k141_172_69 or k141_209_4 or k141_47_21.
- L-Malate [extracellular space] + Sodium [extracellular space] => L-Malate [cytosol] + Sodium [cytosol]. Namalate symporter, encoded by k141_160_32.
- L-Malate [extracellular space] + Sodium [extracellular space] => L-Malate [periplasm] + Sodium [periplasm]. Na+/malate symporter, encoded by k141_47_21.
- D-Mannose [extracellular space] + Phosphoenolpyruvate [cytosol] => D-Mannose 6-phosphate [cytosol] + Pyruvate [cytosol]. D-mannose transport via PEP:Pyr PTS, encoded by (k141_110_107 and k141_44_2) or (k141_148_84 and k141_170_12) or (k141_149_18 and k141_149_19) or (k141_170_14 and k141_97_143) or (k141_44_2 and k141_97_143) or (k141_44_2 and k141_97_144) or (k141_44_2 and k141_97_145) or (k141_110_107 and k141_188_108 and k141_44_2) or (k141_148_82 and k141_148_83 and k141_148_84) or (k141_148_82 and k141_148_83 and k141_170_15) or (k141_149_18 and k141_149_19 and k141_52_14) or (k141_170_14 and k141_97_143 and k141_97_145).
- ATP [cytosol] + H2O [cytosol] + Melibiose [extracellular space] => ADP [cytosol] + H+ [cytosol] + Melibiose [cytosol] + Phosphate [cytosol]. Melibiose transport via ABC system (import), encoded by k141_195_22 and k141_195_23 and k141_195_24.
- ATP [cytosol] + H2O [cytosol] + D-Methionine [extracellular space] => ADP [cytosol] + H+ [cytosol] + D-Methionine [cytosol] + Phosphate [cytosol]. D-methionine transport via ABC system, encoded by (k141_193_2 and k141_193_3) or (k141_110_75 and k141_42_38 and k141_97_49) or (k141_193_2 and k141_193_3 and k141_193_4) or (k141_193_2 and k141_193_3 and k141_218_66).
- ATP [cytosol] + H2O [cytosol] + L-Methionine Sulfoxide [extracellular space] => ADP [cytosol] + H+ [cytosol] + L-Methionine Sulfoxide [cytosol] + Phosphate [cytosol]. L-Methionine S-oxide transport via ABC system, encoded by k141_193_3 or (k141_193_3 and k141_193_4).
- ATP [cytosol] + H2O [cytosol] + L-methionine-R-sulfoxide [extracellular space] => ADP [cytosol] + H+ [cytosol] + L-methionine-R-sulfoxide [cytosol] + Phosphate [cytosol]. L-Methionine R-oxide transport via ABC system, encoded by k141_193_3 or (k141_193_3 and k141_193_4).
- ATP [cytosol] + H2O [cytosol] + L methionine R oxide [extracellular space] => ADP [cytosol] + H+ [cytosol] + L methionine R oxide [cytosol] + Phosphate [cytosol]. L methionine R oxide transport via ABC system, encoded by (k141_110_75 and k141_42_38 and k141_97_49) or (k141_193_2 and k141_193_3 and k141_193_4).
- ATP [cytosol] + H2O [cytosol] + L Methionine S oxide [extracellular space] => ADP [cytosol] + H+ [cytosol] + L Methionine S oxide [cytosol] + Phosphate [cytosol]. L methionine S oxide transport via ABC system, encoded by (k141_110_75 and k141_42_38 and k141_97_49) or (k141_193_2 and k141_193_3 and k141_193_4).
- ATP [cytosol] + H2O [cytosol] + L-Methionine [extracellular space] => ADP [cytosol] + H+ [cytosol] + L-Methionine [cytosol] + Phosphate [cytosol]. L-methionine transport via ABC system, encoded by k141_192_5 or k141_193_3 or k141_24_41 or k141_97_49 or k141_97_50 or (k141_193_2 and k141_193_3) or (k141_193_3 and k141_193_4) or (k141_110_75 and k141_42_38 and k141_97_49) or (k141_193_2 and k141_193_3 and k141_193_4) or (k141_193_2 and k141_193_3 and k141_218_66).
- D-Mannitol [extracellular space] + Phosphoenolpyruvate [cytosol] => D-Mannitol 1-phosphate [cytosol] + Pyruvate [cytosol]. Mannitol transport via PEP:Pyr PTS, encoded by (k141_110_105 and k141_218_5) or (k141_218_5 and k141_44_2) or (k141_110_105 and k141_218_5 and k141_44_2).
- ATP [cytosol] + H2O [cytosol] + Methanesulfonate [extracellular space] => ADP [cytosol] + H+ [cytosol] + Methanesulfonate [cytosol] + Phosphate [cytosol]. Methanesulfonate transport via ABC system, encoded by k141_24_26 and k141_98_6.
- 4 H+ [cytosol] + Sodium [cytosol] + Nicotinamide adenine dinucleotide - reduced [cytosol] + Ubiquinone-8 [cytosol] => 3 H+ [periplasm] + Sodium [periplasm] + Nicotinamide adenine dinucleotide [cytosol] + Ubiquinol-8 [cytosol]. NADH: quinone oxidoreductas, NQR-type, encoded by k141_43_35.
- 2 H+ [extracellular space] + Sodium [cytosol] => 2 H+ [cytosol] + Sodium [extracellular space]. Sodium proton antiporter (H:NA is 2), encoded by k141_36_13 or k141_42_8.
- H+ [extracellular space] + Nitrate [extracellular space] => H+ [cytosol] + Nitrate [cytosol]. Nitrate transport in via proton symport, encoded by k141_101_11 or k141_188_6.
- H+ [periplasm] + Octadecanoate (n-C18:0) [periplasm] => H+ [cytosol] + Octadecanoate (n-C18:0) [cytosol]. Octadecanoate transport via proton symport, encoded by k141_42_76.
- H+ [periplasm] + Octadecenoate (n-C18:1) [periplasm] => H+ [cytosol] + Octadecenoate (n-C18:1) [cytosol]. Octadecenoate transport via proton symport, encoded by k141_42_76.
- H+ [extracellular space] + L-Phenylalanine [extracellular space] => H+ [cytosol] + L-Phenylalanine [cytosol]. L phenylalanine reversible transport via proton symport, encoded by k141_209_80 or k141_32_28.
- ATP [cytosol] + H2O [cytosol] + Phosphate [extracellular space] => ADP [cytosol] + H+ [cytosol] + 2 Phosphate [cytosol]. Phosphate transport via ABC system (EC 3.6.3.27), encoded by k141_181_77 or k141_208_2 or k141_208_3 or k141_208_4 or (k141_192_6 and k141_208_4) or (k141_208_2 and k141_208_4) or (k141_208_3 and k141_208_4) or (k141_208_2 and k141_208_3 and k141_208_4).
- 3 Sodium [extracellular space] + Phosphate [extracellular space] => 3 Sodium [cytosol] + Phosphate [cytosol]. Phosphate transport in/out via three Na+ symporter, encoded by k141_212_14.
- ATP [cytosol] + H2O [cytosol] + Diphosphate [extracellular space] => ADP [cytosol] + H+ [cytosol] + Phosphate [cytosol] + Diphosphate [cytosol]. Diphosphate transport in via ABC system, encoded by k141_208_4.
- H+ [extracellular space] + Diphosphate [extracellular space] => H+ [cytosol] + Diphosphate [cytosol]. Diphosphate transporter,, encoded by k141_181_77.
- ATP [cytosol] + H2O [cytosol] + Proline-histidine-glutamine tripeptide [extracellular space] => ADP [cytosol] + H+ [cytosol] + Phosphate [cytosol] + Proline-histidine-glutamine tripeptide [cytosol]. Tripeptide Opp3 transport, encoded by k141_13_14 and k141_13_15 and k141_13_16 and k141_13_17 and k141_192_25.
- ATP [cytosol] + H2O [cytosol] + L-Proline [extracellular space] => ADP [cytosol] + H+ [cytosol] + Phosphate [cytosol] + L-Proline [cytosol]. L-proline transport via ABC system, encoded by k141_110_144 or k141_192_5 or k141_24_41 or k141_41_115 or k141_97_49 or k141_97_50 or (k141_110_144 and k141_110_145) or (k141_39_48 and k141_39_49).
- ATP [cytosol] + H2O [cytosol] + Putrescine [extracellular space] => ADP [cytosol] + H+ [cytosol] + Phosphate [cytosol] + Putrescine [cytosol]. Putrescine transport via ABC system (EC 3.6.3.31), encoded by k141_188_83 or k141_55_18 or k141_65_6 or (k141_188_83 and k141_188_85 and k141_188_86) or (k141_188_83 and k141_188_84 and k141_188_85 and k141_55_17) or (k141_188_83 and k141_188_85 and k141_188_86 and k141_55_19) or (k141_188_86 and k141_55_18 and k141_55_19 and k141_55_20).
- Agmatine [periplasm] + Putrescine [cytosol] <=> Agmatine [cytosol] + Putrescine [periplasm]. Agmatine/putrescine antiporter (periplasm), encoded by k141_166_7.
- H+ [extracellular space] + Riboflavin C17H20N4O6 [extracellular space] => H+ [cytosol] + Riboflavin C17H20N4O6 [cytosol]. Riboflavin transport in via proton symport, encoded by k141_148_69.
- ATP [cytosol] + H2O [cytosol] + L-Rhamnose [extracellular space] => ADP [cytosol] + H+ [cytosol] + Phosphate [cytosol] + L-Rhamnose [cytosol]. L-rhamnose transport (ATP-dependent), encoded by k141_13_15 and k141_172_55 and k141_172_56.
- Phosphoenolpyruvate [cytosol] + Salicin [extracellular space] => Pyruvate [cytosol] + Salicin 6-phosphate [cytosol]. Salicin transport via PEP:Pyr PTS, encoded by k141_44_2 or (k141_208_7 and k141_44_2).
- Salicylate [extracellular space] <=> Salicylate [cytosol]. SALCt, no gene assigned.
- ATP [cytosol] + H2O [cytosol] + Serine-glutamine-glycine tripeptide [extracellular space] => ADP [cytosol] + H+ [cytosol] + Phosphate [cytosol] + Serine-glutamine-glycine tripeptide [cytosol]. Tripeptide transport, encoded by k141_43_32 or (k141_13_14 and k141_13_15 and k141_13_16 and k141_13_17 and k141_192_25).
- ATP [cytosol] + H2O [cytosol] + L-Serine [periplasm] => ADP [cytosol] + H+ [cytosol] + Phosphate [cytosol] + L-Serine [cytosol]. L-serine transport via ABC system (periplasm), encoded by k141_23_25 and k141_23_26 and k141_23_27.
- H+ [extracellular space] + L-Serine [extracellular space] => H+ [cytosol] + L-Serine [cytosol]. L serine reversible transport via proton symport, encoded by k141_110_118 or k141_161_31 or k141_209_80 or k141_229_19.
- H+ [extracellular space] + Shikimate [extracellular space] => H+ [cytosol] + Shikimate [cytosol]. SKMt2, encoded by k141_172_74.
- ATP [cytosol] + H2O [cytosol] + Iron bound extracellular staphyloferrin A [extracellular space] => ADP [cytosol] + Fe2+ [cytosol] + H+ [cytosol] + Phosphate [cytosol] + Staphyloferrin A [cytosol]. Siderophore Mediated Iron Acquisition: Staphyloferrin B transport via ABC, encoded by k141_160_7 and k141_58_6 and k141_58_7 and k141_58_8.
- ATP [cytosol] + H2O [cytosol] + Staphyloferrin A [cytosol] => ADP [cytosol] + H+ [cytosol] + Phosphate [cytosol] + Staphyloferrin A [extracellular space]. Siderophore Mediated Iron Acquisition: Staphyloferrin A export, encoded by k141_160_7 and k141_160_8 and k141_160_9.
- H+ [extracellular space] + Sulfate [extracellular space] => H+ [cytosol] + Sulfate [cytosol]. Sulfate transport in via proton symport, encoded by k141_188_25.
- ATP [cytosol] + H2O [cytosol] + Spermidine [extracellular space] => ADP [cytosol] + H+ [cytosol] + Phosphate [cytosol] + Spermidine [cytosol]. Spermidine transport via ABC system (EC 3.6.3.31), encoded by k141_188_83 or k141_188_85 or (k141_188_83 and k141_188_85 and k141_188_86) or (k141_188_83 and k141_188_84 and k141_188_85 and k141_55_17) or (k141_188_83 and k141_188_85 and k141_188_86 and k141_55_19) or (k141_188_86 and k141_55_18 and k141_55_19 and k141_55_20).
- ATP [cytosol] + H2O [cytosol] + Sucrose [periplasm] => ADP [cytosol] + H+ [cytosol] + Phosphate [cytosol] + Sucrose [cytosol]. Sucrose ABC transporter (periplasm), encoded by k141_195_23 and k141_206_33.
- Phosphoenolpyruvate [cytosol] + Sucrose [extracellular space] => Pyruvate [cytosol] + Sucrose 6-phosphate [cytosol]. Sucrose transport via PEP:Pyr PTS, encoded by k141_208_7 or k141_44_2 or (k141_208_7 and k141_44_2) or (k141_209_107 and k141_44_2) or (k141_30_12 and k141_44_2).
- ATP [cytosol] + H2O [cytosol] + Sulfoacetate [extracellular space] => ADP [cytosol] + H+ [cytosol] + Phosphate [cytosol] + Sulfoacetate [cytosol]. Sulfoacetate transport via ABC system, encoded by k141_24_26 and k141_98_6.
- ATP [cytosol] + H2O [cytosol] + Sulfate [extracellular space] => ADP [cytosol] + H+ [cytosol] + Phosphate [cytosol] + Sulfate [cytosol]. Sulfate transport via ABC system (EC 3.6.3.25), encoded by k141_30_5 or (k141_30_6 and k141_32_71) or (k141_30_6 and k141_47_16) or (k141_32_71 and k141_47_15) or (k141_47_15 and k141_47_16) or (k141_149_51 and k141_30_5 and k141_30_6 and k141_30_7).
- Sulfur [extracellular space] <=> Sulfur [cytosol]. Sulfur diffusion, spontaneous (no gene).
- ATP [cytosol] + H2O [cytosol] + Taurine [extracellular space] => ADP [cytosol] + H+ [cytosol] + Phosphate [cytosol] + Taurine [cytosol]. Taurine transport via ABC system (EC 3.6.3.36), encoded by k141_98_5 or k141_98_6 or k141_98_8 or (k141_24_26 and k141_98_6) or (k141_24_25 and k141_24_26 and k141_24_28).
- H+ [extracellular space] + Thymidine [extracellular space] => H+ [cytosol] + Thymidine [cytosol]. Thymidine transport in via proton symport, encoded by k141_110_110 or k141_110_113 or k141_42_106.
- ATP [cytosol] + H2O [cytosol] + Thiamin [extracellular space] => ADP [cytosol] + H+ [cytosol] + Phosphate [cytosol] + Thiamin [cytosol]. Thiamine transport via ABC system, encoded by k141_192_16.
- H+ [extracellular space] + L-Threonine [extracellular space] => H+ [cytosol] + L-Threonine [cytosol]. L threonine reversible transport via proton symport, encoded by k141_209_80.
- ATP [cytosol] + H2O [cytosol] + Trehalose [extracellular space] => ADP [cytosol] + H+ [cytosol] + Phosphate [cytosol] + Trehalose [cytosol]. Trehalose  transport via ABC system, encoded by (k141_195_22 and k141_195_24) or (k141_206_33 and k141_206_39).
- Phosphoenolpyruvate [cytosol] + Trehalose [extracellular space] => Pyruvate [cytosol] + Alpha,alpha'-Trehalose 6-phosphate [cytosol]. Trehalose transport via PEP:Pyr PTS (EC 2.7.1.69), encoded by (k141_188_108 and k141_43_46) or (k141_208_7 and k141_44_2) or (k141_209_107 and k141_44_2).
- H+ [extracellular space] + L-Tryptophan [extracellular space] => H+ [cytosol] + L-Tryptophan [cytosol]. L tryptophan reversible transport via proton symport, encoded by k141_209_80 or k141_32_28.
- H+ [extracellular space] + Thiosulfate [extracellular space] => H+ [cytosol] + Thiosulfate [cytosol]. Thiosulfate permease, encoded by k141_221_108.
- ATP [cytosol] + H2O [cytosol] + Thiosulfate [extracellular space] => ADP [cytosol] + H+ [cytosol] + Phosphate [cytosol] + Thiosulfate [cytosol]. Thiosulfate transport via ABC system (EC 3.6.3.25), encoded by (k141_30_6 and k141_32_71) or (k141_30_6 and k141_47_16) or (k141_32_71 and k141_47_15) or (k141_47_15 and k141_47_16) or (k141_149_51 and k141_30_5 and k141_30_6 and k141_30_7).
- H+ [periplasm] + Tetradecanoate (n-C14:0) [periplasm] => H+ [cytosol] + Tetradecanoate (n-C14:0) [cytosol]. Tetradecanoate transport via proton symport, encoded by k141_42_77.
- H+ [extracellular space] + Tetracycline [cytosol] => H+ [cytosol] + Tetracycline [extracellular space]. Tetracyline/H+ Antiport, encoded by k141_188_157.
- H+ [extracellular space] + L-Tyrosine [extracellular space] => H+ [cytosol] + L-Tyrosine [cytosol]. L tyrosine reversible transport via proton symport, encoded by k141_209_80 or k141_32_28.
- H+ [extracellular space] + Urate [extracellular space] => H+ [cytosol] + Urate [cytosol]. Urate permease, encoded by k141_148_24.
- H+ [extracellular space] + Uracil [extracellular space] => H+ [cytosol] + Uracil [cytosol]. Uracil transport in via proton symport, encoded by k141_101_16 or k141_148_24 or k141_166_94 or k141_70_71.
- ATP [cytosol] + H2O [cytosol] + L-Valine [extracellular space] => ADP [cytosol] + H+ [cytosol] + Phosphate [cytosol] + L-Valine [cytosol]. L-valine transport via ABC system, encoded by k141_192_5 or k141_24_41 or k141_97_49 or k141_97_50 or (k141_23_25 and k141_23_26 and k141_23_27 and k141_23_28).
- H+ [extracellular space] + L-Valine [extracellular space] => H+ [cytosol] + L-Valine [cytosol]. L valine reversible transport via proton symport, encoded by k141_36_33 or k141_41_27.
- H+ [extracellular space] + Xanthine [extracellular space] => H+ [cytosol] + Xanthine [cytosol]. Xanthine transport in via proton symport, encoded by k141_148_19 or k141_148_24 or k141_218_60.
- ATP [cytosol] + H2O [cytosol] + Xylotriose [extracellular space] => ADP [cytosol] + H+ [cytosol] + Phosphate [cytosol] + Xylotriose [cytosol]. Xylotriose ABC transport, encoded by k141_206_58.
- ATP [cytosol] + H2O [cytosol] + Xylan (4 backbone units, 1 glcur side chain) [extracellular space] => ADP [cytosol] + H+ [cytosol] + Phosphate [cytosol] + Xylan (4 backbone units, 1 glcur side chain) [cytosol]. Oligo-xylan ABC transport, encoded by k141_206_58 or (k141_110_95 and k141_13_15 and k141_172_55 and k141_172_56 and k141_206_57).
- ATP [cytosol] + H2O [cytosol] + Xylobiose [extracellular space] => ADP [cytosol] + H+ [cytosol] + Phosphate [cytosol] + Xylobiose [cytosol]. Xylobiose ABC transport, encoded by k141_206_58.
- ATP [cytosol] + H2O [cytosol] + D-Xylose [extracellular space] => ADP [cytosol] + H+ [cytosol] + Phosphate [cytosol] + D-Xylose [cytosol]. D-xylose transport via ABC system, encoded by k141_206_58 or (k141_96_3 and k141_96_4) or (k141_110_95 and k141_13_15 and k141_172_55 and k141_172_56 and k141_206_57).
- H+ [extracellular space] + D-Xylose [extracellular space] => H+ [cytosol] + D-Xylose [cytosol]. D-xylose transport in via proton symport, encoded by k141_148_92 or k141_195_21.
- Folate [extracellular space] => Folate [cytosol]. Facilitated diffusion, encoded by k141_148_69.
- R Acetoin [extracellular space] + ATP [cytosol] + H2O [cytosol] => R Acetoin [cytosol] + ADP [cytosol] + H+ [cytosol] + Phosphate [cytosol]. Acetoin transport via ABC system, encoded by k141_188_92 or (k141_37_12 and k141_55_42).
- R Acetoin [cytosol] + ATP [cytosol] + H2O [cytosol] => R Acetoin [extracellular space] + ADP [cytosol] + H+ [cytosol] + Phosphate [cytosol]. Acetoin efflux  via ABC system, encoded by k141_37_12 and k141_55_42.
- L-Arginine [extracellular space] + L Ornithine [cytosol] <=> L-Arginine [cytosol] + L Ornithine [extracellular space]. Arginineornithine antiporter, encoded by k141_34_2.
- H+ [extracellular space] + L Ornithine [extracellular space] => H+ [cytosol] + L Ornithine [cytosol]. Ornithine transport in via proton symport, encoded by k141_34_2.
- Cadmium [cytosol] + H+ [extracellular space] + Potassium [extracellular space] => Cadmium [extracellular space] + H+ [cytosol] + Potassium [cytosol]. Cadminum transport out via antiport, encoded by k141_47_3.
- Potassium [extracellular space] <=> Potassium [cytosol]. Potassium transport via uniport (facilitated diffusion), encoded by k141_13_9 or k141_219_11.
- Potassium [cytosol] + Sodium [extracellular space] => Potassium [extracellular space] + Sodium [cytosol]. NAKtr, encoded by k141_41_103.
- ATP [cytosol] + H2O [cytosol] + Potassium [extracellular space] => ADP [cytosol] + H+ [cytosol] + Potassium [cytosol] + Phosphate [cytosol]. Potassium ABC transporter (EC 3.6.3.10, 3.6.3.12), encoded by k141_160_109 or k141_160_110 or (k141_160_109 and k141_160_110) or (k141_160_108 and k141_160_109 and k141_160_110).
- Potassium [cytosol] + Ammonium [extracellular space] => Potassium [extracellular space] + Ammonium [cytosol]. Ammonium transport out via K+ antiport, encoded by k141_41_77.
- H+ [extracellular space] + Potassium [extracellular space] + Zinc [cytosol] => H+ [cytosol] + Potassium [cytosol] + Zinc [extracellular space]. Zinc transport out via antiport, encoded by k141_47_3.
- ATP [cytosol] + H2O [cytosol] + Zinc [extracellular space] => ADP [cytosol] + H+ [cytosol] + Phosphate [cytosol] + Zinc [cytosol]. Zinc transport via ABC system (EC 3.6.3.5), encoded by k141_186_25 or k141_23_40 or (k141_186_27 and k141_97_103) or (k141_222_8 and k141_97_103) or (k141_97_102 and k141_97_103) or (k141_186_27 and k141_97_103 and k141_97_104) or (k141_23_47 and k141_23_48 and k141_23_49 and k141_23_50 and k141_75_8).
- ATP [cytosol] + Choline [extracellular space] + H2O [cytosol] => ADP [cytosol] + Choline [cytosol] + H+ [cytosol] + Phosphate [cytosol]. Choline transport via ABC system, encoded by k141_110_144 or (k141_110_142 and k141_110_144) or (k141_110_143 and k141_110_144) or (k141_110_144 and k141_110_145).
- ATP [cytosol] + Choline [cytosol] + H2O [cytosol] => ADP [cytosol] + Choline [extracellular space] + H+ [cytosol] + Phosphate [cytosol]. T00114b, encoded by k141_110_144.
- Co2+ [cytosol] <=> Co2+ [extracellular space]. Cobalt (Co+2) transport via diffusion (extracellular to cytoplasm), encoded by k141_147_2 or k141_149_53.
- ATP [cytosol] + Co2+ [extracellular space] + H2O [cytosol] => ADP [cytosol] + Co2+ [cytosol] + H+ [cytosol] + Phosphate [cytosol]. Cobalt transport via ABC system, encoded by k141_110_64 or k141_148_69 or k141_192_16 or (k141_23_47 and k141_23_48 and k141_23_49 and k141_23_50 and k141_75_8).
- ATP [cytosol] + Copper [extracellular space] + H2O [cytosol] => ADP [cytosol] + Copper [cytosol] + H+ [cytosol] + Phosphate [cytosol]. Copper transport via ABC system (EC 3.6.3.4), encoded by k141_41_109.
- ATP [cytosol] + Copper [cytosol] + H2O [cytosol] => ADP [cytosol] + Copper [extracellular space] + H+ [cytosol] + Phosphate [cytosol]. Copper export via ATPase (EC 3.6.3.4), encoded by k141_41_109.
- L-Lactate [extracellular space] <=> L-Lactate [cytosol]. LACLt2, encoded by k141_218_10.
- H+ [extracellular space] + L-Lactate [cytosol] => H+ [cytosol] + L-Lactate [extracellular space]. L LACt3, encoded by k141_95_19.
- ATP [cytosol] + H2O [cytosol] + Magnesium [extracellular space] => ADP [cytosol] + H+ [cytosol] + Magnesium [cytosol] + Phosphate [cytosol]. Magnesium transport via ABC system (EC 3.6.3.2), encoded by k141_209_109.
- Magnesium [cytosol] <=> Magnesium [extracellular space]. Magnesium transport in/out via permease (no H+), encoded by k141_147_2 or k141_149_53 or k141_84_11.
- ATP [cytosol] + H2O [cytosol] + Manganese [extracellular space] => ADP [cytosol] + H+ [cytosol] + Manganese [cytosol] + Phosphate [cytosol]. Manganese transport via ABC system (EC 3.6.3.35), encoded by k141_186_25 or k141_195_52 or (k141_186_25 and k141_186_26) or (k141_186_24 and k141_186_26 and k141_97_103) or (k141_186_24 and k141_186_27 and k141_47_11).
- ATP [cytosol] + H2O [cytosol] + Manganese [cytosol] => ADP [cytosol] + H+ [cytosol] + Manganese [extracellular space] + Phosphate [cytosol]. T0034b (EC 3.6.3.35), encoded by k141_97_102.
- H+ [extracellular space] + Manganese [extracellular space] => H+ [cytosol] + Manganese [cytosol]. Manganese transport in via proton symport, encoded by k141_42_105.
- 2 H+ [extracellular space] + Manganese [cytosol] => 2 H+ [cytosol] + Manganese [extracellular space]. Mn2t, encoded by k141_42_105.
- ATP [cytosol] + H2O [cytosol] + Molybdate [extracellular space] => ADP [cytosol] + H+ [cytosol] + Molybdate [cytosol] + Phosphate [cytosol]. Molybdate transport via ABC system (EC 3.6.3.29), encoded by k141_47_15 or k141_47_16 or (k141_107_38 and k141_47_15) or (k141_30_6 and k141_32_71) or (k141_30_6 and k141_47_16) or (k141_32_71 and k141_47_15) or (k141_47_14 and k141_47_15) or (k141_47_15 and k141_47_16) or (k141_47_14 and k141_47_15 and k141_47_16).
- ATP [cytosol] + H2O [cytosol] + Molybdate [cytosol] => ADP [cytosol] + H+ [cytosol] + Molybdate [extracellular space] + Phosphate [cytosol]. T06232b (EC 3.6.3.29), encoded by k141_107_38 and k141_47_15.
- ATP [cytosol] + H2O [cytosol] + Nickel [extracellular space] => ADP [cytosol] + H+ [cytosol] + Nickel [cytosol] + Phosphate [cytosol]. Nickel transport via ABC system (EC 3.6.3.24), encoded by k141_193_2 or (k141_110_95 and k141_206_57 and k141_23_49) or (k141_192_27 and k141_23_47 and k141_23_49 and k141_23_50) or (k141_23_47 and k141_23_48 and k141_23_49 and k141_23_50 and k141_75_8).
- Nickel [cytosol] <=> Nickel [extracellular space]. Nickel transport in/out via permease(noH+), encoded by k141_147_2.
- H+ [extracellular space] + Nitrite [extracellular space] => H+ [cytosol] + Nitrite [cytosol]. Nitrite transport in via proton symport, reversible, encoded by k141_101_11 or k141_188_6 or k141_36_30.
- H+ [extracellular space] + Nitrite [cytosol] => H+ [cytosol] + Nitrite [extracellular space]. Nitrite transport out via proton antiport, encoded by k141_36_30.
- ATP [cytosol] + H2O [cytosol] + D-Ribose [extracellular space] => ADP [cytosol] + H+ [cytosol] + Phosphate [cytosol] + D-Ribose [cytosol]. D-ribose transport via ABC system (EC 3.6.3.17), encoded by k141_206_39 or (k141_206_33 and k141_206_39) or (k141_96_3 and k141_96_4) or (k141_172_29 and k141_195_83 and k141_96_4) or (k141_195_22 and k141_23_21 and k141_23_23) or (k141_96_3 and k141_96_4 and k141_96_5) or (k141_96_2 and k141_96_3 and k141_96_4 and k141_96_5).
- ATP [cytosol] + H2O [cytosol] + D-Ribose [cytosol] => ADP [cytosol] + H+ [cytosol] + Phosphate [cytosol] + D-Ribose [extracellular space]. D ribose transport out via ABC system, encoded by k141_96_2 and k141_96_3 and k141_96_4 and k141_96_5.